One subsystem of 997 (emmaatlls/git_repository_emma), a genome-scale metabolic model of an organism or community that the file does not name: 7 reactions and 6 genes.
The model file names no subsystems; reactions are grouped by the subsystem or pathway that their identifiers have in BiGG, VMH, KEGG or MetaCyc, so a group may be only a fragment of its pathway.

reaction | equation | compartment | EC | gene rule | PMID
Anthranilate synthase 2 | Chorismate + Ammonium -> Anthranilate + H2O + H+ + Pyruvate | cytosol | 4.1.3.27 | HOBPFJ_03219 and HOBPFJ_03220 | -
Prephenate transaminase | L-Glutamate + H+ + Prephenate <-> L-Arogenate + 2-Oxoglutarate | cytosol | - | HOBPFJ_01875 | -
L-Arogenate hydro-lyase | L-Arogenate -> CO2 + H2O + L-Phenylalanine | cytosol | 4.2.1.51, 4.2.1.91 | HOBPFJ_05385 | -
Phenylalanine racemase | L-Phenylalanine <-> D-phenylalanine + 2 H+ | cytosol | - | - | -
QSDH | Pyrroloquinoline-quinone + Shikimate <-> 3-Dehydroshikimate + Reduced pyrroloquinoline-quinone | cytosol | - | HOBPFJ_01792 | -
Quinate dehydrogenase  pyrroloquinoline quinone | Pyrroloquinoline-quinone + Quinate <-> 3-Dehydroquinate + Reduced pyrroloquinoline-quinone | cytosol | 1.1.5.8, 1.1.99.25 | HOBPFJ_01792 | -
Quinate dehydrogenase  NADP | NADP+ + Quinate <-> 3-Dehydroquinate + H+ + NADPH | cytosol | - | HOBPFJ_03003 | -

Genes: HOBPFJ_03219, HOBPFJ_03220, HOBPFJ_01875, HOBPFJ_05385, HOBPFJ_01792, HOBPFJ_03003

Subsystem: Phenylalanine, tyrosine and tryptophan biosynthesis